209053.3 (emmamglass/ProbioticsAndWomensHealth): Propanoate metabolism
Organism: Capnocytophaga sp. ChDC OS43
3 reactions and 4 genes.
The model file names no subsystems; reactions are grouped by the subsystem or pathway that their identifiers have in BiGG, VMH, KEGG or MetaCyc, so a group may be only a fragment of its pathway.
Gene identifiers with a prefix, such as capn:CBG49_14485, appear to be sequence matches in KEGG and can belong to other species.

reaction | equation | compartment | EC | gene rule | PMID
rxn33042_c: 1-Aminocyclopropane-1-Carboxylate Deaminase | 1-Aminocyclopropane-1-carboxylate + H2O ⇌ 2-Oxobutyrate + NH3 | cytosol | 3.5.99.7, 4.1.99.4- | capn:CBG49_14485 | -
rxn28091_c: ATP:propanoate phosphotransferase | Propionate + ATP ⇌ Propionyl phosphate + ADP | cytosol | 2.7.2.1, 2.7.2.15 | capn:CBG49_09770 or achr:C2U31_11105 | -
rxn28107_c: PTAALT-RXN | Phosphate + Propionyl-CoA ⇌ CoA + Propionyl phosphate | cytosol | 2.3.1.-, 2.3.1.222, 2.3.1.8 | capn:CBG49_09765 | -

Genes: capn:CBG49_14485, capn:CBG49_09770, achr:C2U31_11105, capn:CBG49_09765